Stilbenoid, diarylheptanoid and gingerol biosynthesis in Streptomyces griseus subsp. griseus (strain JCM 4626 / NBRC 13350)
Subsystem of Path2Models BMID000000140768, a genome-scale metabolic model of Streptomyces griseus subsp. griseus (strain JCM 4626 / NBRC 13350). It holds 1 reaction and 2 genes.
The model assigns no subsystems; reactions are grouped by the KEGG pathway of their KEGG reaction, so a group may be only a fragment of its pathway. Arrows are two-way because the pipeline did not curate directions.

1. R04257, EC 1.14.-.-
   piceatannol <-> trans-resveratrol  (intracellular)
   Genes: SGR_3408 or SGR_4436

Genes: SGR_3408, SGR_4436